Ubiquinone and other terpenoid-quinone biosynthesis in Chlamydia trachomatis L2b/Canada1
Subsystem of Path2Models BMID000000142154, a genome-scale metabolic model of Chlamydia trachomatis L2b/Canada1. It holds 12 reactions and 4 genes.
The model assigns no subsystems; reactions are grouped by the KEGG pathway of their KEGG reaction, so a group may be only a fragment of its pathway. Arrows are two-way because the pipeline did not curate directions.

1. 4-hydroxy-3-polyprenylbenzoate carboxy-lyase, EC 4.1.1.-
   H(+) + 4-Hydroxy-3-polyprenylbenzoate <-> CO(2) + 2-Polyprenylphenol  (intracellular)
   Genes: L2BCAN1_00225

2. 3-octaprenyl-4-hydroxybenzoate carboxy-lyase, EC 4.1.1.-
   H(+) + 4-hydroxy-3-octaprenylbenzoate <-> CO(2) + 2-octaprenylphenol  (intracellular)
   Genes: L2BCAN1_00225 or MetaCyc_GJU4_231_MONOMER

3. R04987, EC 1.14.13.-
   3-(all-trans-octaprenyl)benzene-1,2-diol + H2O + NADP(+) <-> H(+) + 2-octaprenylphenol + dioxygen + NADPH  (intracellular)

4. R06859, EC 2.1.1.163
   H(+) + Phylloquinone + S-adenosyl-L-homocysteine <-> S-adenosyl-L-methionine + demethylphylloquinone  (intracellular)
   Genes: L2BCAN1_00447

5. S-adenosyl-L-methione:demethylmenaquinone methyltransferase, EC 2.1.1.163
   H(+) + S-adenosyl-L-homocysteine + Menaquinone <-> S-adenosyl-L-methionine + 2-Demethylmenaquinone  (intracellular)
   Genes: L2BCAN1_00447

6. R08774, EC 2.1.1.201
   S-adenosyl-L-homocysteine + 2-Polyprenyl-3-methyl-6-methoxy-1,4-benzoquinone <-> S-adenosyl-L-methionine + 2-Polyprenyl-6-methoxy-1,4-benzoquinone  (intracellular)
   Genes: L2BCAN1_00447

7. methyltransferase, EC 2.1.1.163, 2.1.1.201
   H(+) + S-adenosyl-L-homocysteine + 2-Octaprenyl-3-methyl-6-methoxy-1,4-benzoquinone <-> S-adenosyl-L-methionine + 6-methoxy-2-octaprenyl-1,4-benzoquinone  (intracellular)
   Genes: L2BCAN1_00447

8. S-adenosyl-L-methionine:3-(all-trans-octaprenyl)benzene-1,2-diol 2-O-methyltransferase, EC 2.1.1.222, 2.1.1.64
   H(+) + 2-methoxy-6-(all-trans-octaprenyl)phenol + S-adenosyl-L-homocysteine <-> S-adenosyl-L-methionine + 3-(all-trans-octaprenyl)benzene-1,2-diol  (intracellular)

9. Polyisopentenylpyrolinate:4-hydroxybenzoate nonaprenyltransferase, EC 2.5.1.-, 2.5.1.39
   H(+) + diphosphate(3-) + 4-Hydroxy-3-polyprenylbenzoate <-> 4-hydroxybenzoate + all-trans-Polyprenyl diphosphate  (intracellular)
   Genes: L2BCAN1_00224

10. all-trans-octaprenyl-diphosphate:4-hydroxybenzoate 3-octaprenyltransferase, EC 2.5.1.-, 2.5.1.39
   4-hydroxybenzoate + all-trans-Octaprenyl diphosphate <-> diphosphate(3-) + 4-hydroxy-3-octaprenylbenzoate  (intracellular)
   Genes: L2BCAN1_00224

11. R05616, EC 2.5.1.-, 2.5.1.39
   all-trans-Hexaprenyl diphosphate + 4-hydroxybenzoate <-> diphosphate(3-) + 3-hexaprenyl-4-hydroxybenzoate  (intracellular)

12. solanesyl-diphosphate:4-hydroxybenzoate nonaprenyltransferase, EC 2.5.1.39
   H(+) + diphosphate(3-) + nonaprenyl-4-hydroxybenzoate <-> 4-hydroxybenzoate + Solanesyl diphosphate  (intracellular)

Genes: L2BCAN1_00225, MetaCyc_GJU4_231_MONOMER, L2BCAN1_00224, L2BCAN1_00447